A KEGG organism pathway
Organism: Rhizobium sp. AB2/73 (Prokaryotes > Bacteria > Alphaproteobacteria > Rhizobium)
Derived from the reference map by orthology, which does not show that the pathway is active here.

[Reactions]
  UDP-N-acetyl-alpha-D-glucosamine => UDP-N-acetyl-3-(1-carboxyvinyl)-D-glucosamine. Phosphoenolpyruvate + UDP-N-acetyl-alpha-D-glucosamine <=> UDP-N-acetyl-3-(1-carboxyvinyl)-D-glucosamine + Orthophosphate (R00660, EC 2.5.1.7). Catalysed by UDP-N-acetylglucosamine 1-carboxyvinyltransferase: murA (I8E17_13830), murA (I8E17_17715), murA (I8E17_21940).
  UDP-N-acetyl-3-(1-carboxyvinyl)-D-glucosamine => UDP-N-acetylmuramate. UDP-N-acetylmuramate + NAD+ <=> UDP-N-acetyl-3-(1-carboxyvinyl)-D-glucosamine + NADH + H+ (R03191, EC 1.3.1.98). Catalysed by UDP-N-acetylmuramate dehydrogenase: murB (I8E17_09845).
  UDP-N-acetylmuramate => UDP-N-acetylmuramoyl-L-alanine. ATP + UDP-N-acetylmuramate + L-Alanine <=> ADP + Orthophosphate + UDP-N-acetylmuramoyl-L-alanine (R03193, EC 6.3.2.8). Catalysed by UDP-N-acetylmuramate--alanine ligase: I8E17_09850.
  UDP-N-acetylmuramoyl-L-alanine => UDP-N-acetylmuramoyl-L-alanyl-D-glutamate. ATP + UDP-N-acetylmuramoyl-L-alanine + D-Glutamate <=> ADP + Orthophosphate + UDP-N-acetylmuramoyl-L-alanyl-D-glutamate (R02783, EC 6.3.2.9). Catalysed by UDP-N-acetylmuramoylalanine--D-glutamate ligase: I8E17_09865.
  UDP-N-acetylmuramoyl-L-alanyl-gamma-D-glutamyl-L-lysine + D-Alanyl-D-alanine => UDPMurNAc(oyl-L-Ala-D-gamma-Glu-L-Lys-D-Ala-D-Ala). ATP + UDP-N-acetylmuramoyl-L-alanyl-gamma-D-glutamyl-L-lysine + D-Alanyl-D-alanine <=> ADP + Orthophosphate + UDPMurNAc(oyl-L-Ala-D-gamma-Glu-L-Lys-D-Ala-D-Ala) (R04573, EC 6.3.2.10). Catalysed by UDP-N-acetylmuramoyl-tripeptide--D-alanyl-D-alanine ligase: I8E17_09875.
  UDPMurNAc(oyl-L-Ala-D-gamma-Glu-L-Lys-D-Ala-D-Ala) + di-trans,poly-cis-Undecaprenyl phosphate => MurAc(oyl-L-Ala-D-gamma-Glu-L-Lys-D-Ala-D-Ala)-diphospho-undecaprenol. UDPMurNAc(oyl-L-Ala-D-gamma-Glu-L-Lys-D-Ala-D-Ala) + di-trans,poly-cis-Undecaprenyl phosphate <=> UMP + MurAc(oyl-L-Ala-D-gamma-Glu-L-Lys-D-Ala-D-Ala)-diphospho-undecaprenol (R05629, EC 2.7.8.13). Catalysed by phospho-N-acetylmuramoyl-pentapeptide-transferase: I8E17_09870.
  MurAc(oyl-L-Ala-D-gamma-Glu-L-Lys-D-Ala-D-Ala)-diphospho-undecaprenol => Undecaprenyl-diphospho-N-acetylmuramoyl-(N-acetylglucosamine)-L-alanyl-gamma-D-glutamyl-L-lysyl-D-alanyl-D-alanine. MurAc(oyl-L-Ala-D-gamma-Glu-L-Lys-D-Ala-D-Ala)-diphospho-undecaprenol + UDP-N-acetyl-alpha-D-glucosamine <=> Undecaprenyl-diphospho-N-acetylmuramoyl-(N-acetylglucosamine)-L-alanyl-gamma-D-glutamyl-L-lysyl-D-alanyl-D-alanine + UDP (R05662, EC 2.4.1.227). Catalysed by UDP-N-acetylglucosamine--N-acetylmuramyl-(pentapeptide) pyrophosphoryl-undecaprenol N-acetylglucosamine transferase: murG (I8E17_09855).
  UDP-N-acetylmuramoyl-L-alanyl-D-glutamate => UDP-N-acetylmuramoyl-L-alanyl-gamma-D-glutamyl-meso-2,6-diaminopimelate. ATP + UDP-N-acetylmuramoyl-L-alanyl-D-glutamate + meso-2,6-Diaminoheptanedioate <=> ADP + Orthophosphate + UDP-N-acetylmuramoyl-L-alanyl-gamma-D-glutamyl-meso-2,6-diaminopimelate (R02788, EC 6.3.2.13). Catalysed by UDP-N-acetylmuramoyl-L-alanyl-D-glutamate--2,6-diaminopimelate ligase: I8E17_09880.
  UDP-N-acetylmuramoyl-L-alanyl-gamma-D-glutamyl-meso-2,6-diaminopimelate + D-Alanyl-D-alanine => UDP-N-acetylmuramoyl-L-alanyl-D-glutamyl-6-carboxy-L-lysyl-D-alanyl-D-alanine. ATP + UDP-N-acetylmuramoyl-L-alanyl-gamma-D-glutamyl-meso-2,6-diaminopimelate + D-Alanyl-D-alanine <=> ADP + Orthophosphate + UDP-N-acetylmuramoyl-L-alanyl-D-glutamyl-6-carboxy-L-lysyl-D-alanyl-D-alanine (R04617, EC 6.3.2.10). Catalysed by UDP-N-acetylmuramoyl-tripeptide--D-alanyl-D-alanine ligase: I8E17_09875.
  UDP-N-acetylmuramoyl-L-alanyl-D-glutamyl-6-carboxy-L-lysyl-D-alanyl-D-alanine + di-trans,poly-cis-Undecaprenyl phosphate => Undecaprenyl-diphospho-N-acetylmuramoyl-L-alanyl-D-glutamyl-meso-2,6-diaminopimeloyl-D-alanyl-D-alanine. UDP-N-acetylmuramoyl-L-alanyl-D-glutamyl-6-carboxy-L-lysyl-D-alanyl-D-alanine + di-trans,poly-cis-Undecaprenyl phosphate <=> UMP + Undecaprenyl-diphospho-N-acetylmuramoyl-L-alanyl-D-glutamyl-meso-2,6-diaminopimeloyl-D-alanyl-D-alanine (R05630, EC 2.7.8.13). Catalysed by phospho-N-acetylmuramoyl-pentapeptide-transferase: I8E17_09870.
  Undecaprenyl-diphospho-N-acetylmuramoyl-L-alanyl-D-glutamyl-meso-2,6-diaminopimeloyl-D-alanyl-D-alanine => Undecaprenyl-diphospho-N-acetylmuramoyl-(N-acetylglucosamine)-L-alanyl-D-glutamyl-meso-2,6-diaminopimeloyl-D-alanyl-D-alanine. Undecaprenyl-diphospho-N-acetylmuramoyl-L-alanyl-D-glutamyl-meso-2,6-diaminopimeloyl-D-alanyl-D-alanine + UDP-N-acetyl-alpha-D-glucosamine <=> Undecaprenyl-diphospho-N-acetylmuramoyl-(N-acetylglucosamine)-L-alanyl-D-glutamyl-meso-2,6-diaminopimeloyl-D-alanyl-D-alanine + UDP (R05032, EC 2.4.1.227). Catalysed by UDP-N-acetylglucosamine--N-acetylmuramyl-(pentapeptide) pyrophosphoryl-undecaprenol N-acetylglucosamine transferase: murG.
  UDP-N-acetyl-3-(1-carboxyvinyl)-D-glucosamine => UDP-N-acetylmuramate. UDP-N-acetylmuramate + NADP+ <=> UDP-N-acetyl-3-(1-carboxyvinyl)-D-glucosamine + NADPH + H+ (R03192, EC 1.3.1.98). Catalysed by UDP-N-acetylmuramate dehydrogenase: murB.
  D-Alanine <=> D-Alanyl-D-alanine. ATP + 2 D-Alanine <=> ADP + Orthophosphate + D-Alanyl-D-alanine (R01150, EC 6.3.2.4). Catalysed by D-alanine-D-alanine ligase: I8E17_09830, I8E17_13875.
  trans,trans-Farnesyl diphosphate => di-trans,poly-cis-Undecaprenyl diphosphate. trans,trans-Farnesyl diphosphate + 8 Isopentenyl diphosphate <=> di-trans,poly-cis-Undecaprenyl diphosphate + 8 Diphosphate (R06447, EC 2.5.1.31). Catalysed by undecaprenyl diphosphate synthase: I8E17_06955.
  di-trans,poly-cis-Undecaprenyl diphosphate => di-trans,poly-cis-Undecaprenyl phosphate. di-trans,poly-cis-Undecaprenyl diphosphate + H2O <=> di-trans,poly-cis-Undecaprenyl phosphate + Orthophosphate (R05627, EC 3.6.1.27). Catalysed by undecaprenyl-diphosphatase: I8E17_19395, I8E17_22890.

[Other genes on the map]
  mtgA (I8E17_16035): (GenBank) monofunctional biosynthetic peptidoglycan transglycosylase [K03814; EC 2.4.99.28]
  I8E17_03505: penicillin-binding protein [K05366; EC 2.4.99.28, 3.4.16.4]
  I8E17_05275: penicillin-binding protein 1A [K05366; EC 2.4.99.28, 3.4.16.4]
  I8E17_17750: penicillin-binding protein [K05366; EC 2.4.99.28, 3.4.16.4]
  pbpC (I8E17_18735): (GenBank) penicillin-binding protein 1C [K05367; EC 2.4.99.28]
  ftsW (I8E17_09860): (GenBank) putative lipid II flippase FtsW [K03588; EC 2.4.99.28]
  I8E17_09885: penicillin-binding protein 2 [K03587; EC 3.4.16.4]
  I8E17_30490: penicillin-binding protein 2 [K03587; EC 3.4.16.4]
  I8E17_31810: penicillin-binding protein 2 [K03587; EC 3.4.16.4]
  I8E17_02560: D-alanyl-D-alanine carboxypeptidase [K07258; EC 3.4.16.4]
  I8E17_07510: D-alanyl-D-alanine carboxypeptidase [K07258; EC 3.4.16.4]
  I8E17_07565: D-alanyl-D-alanine carboxypeptidase [K07258; EC 3.4.16.4]

The pathway described above: Peptidoglycan biosynthesis - Rhizobium sp. AB2/73
KEGG pathway rhib00550
Class: Metabolism > Glycan biosynthesis and metabolism
